Rectum.out.p_ctg.gfa.seq.fa.len.circular.fa.121 (ParkinsonLab/ChickenGIT_modeling): pentachlorophenol degradation
Organism: an organism or community that the file does not name
3 reactions and 1 gene.

- H+ + NADH + Maleylacetate -> NAD + 3-Oxoadipate in the cytosol. 3-oxoadipate:NAD+ oxidoreductase (EC 1.3.1.32), encoded by Rectum_out_p_ctg_gfa_seq_fa_len_circular_601505_600060.
- H+ + NADPH + Maleylacetate -> NADP + 3-Oxoadipate in the cytosol. 3-oxoadipate:NADP+ oxidoreductase (EC 1.3.1.32), encoded by Rectum_out_p_ctg_gfa_seq_fa_len_circular_601505_600060.
- H+ + NADH + 5-Methylmaleylacetate -> NAD + 2-Methyl-3-oxoadipate in the cytosol. maleylacetate reductase (EC 1.3.1.32), encoded by Rectum_out_p_ctg_gfa_seq_fa_len_circular_601505_600060.